One subsystem of YL31 (AGStecher/OMM12-Resource), a genome-scale metabolic model of Flavonifractor plautii: 8 reactions and 2 genes.

1. 4-hydroxybenzaldehyde:NAD+ oxidoreductase, EC 1.2.1.28
   H2O + NAD + p-Hydroxybenzaldehyde ⇌ 2 H+ + NADH + 4-Hydroxybenzoate  (cytosol)
   Genes: QQR07692_1

2. Benzaldehyde:NAD+ oxidoreductase, EC 1.2.1.28
   H2O + NAD + Benzaldehyde ⇌ 2 H+ + NADH + Benzoate  (cytosol)
   Genes: QQR07692_1

3. Phenylethylalcohol:NAD+ oxidoreductase, EC 1.1.1.1
   NAD + 2-phenylethanol ⇌ H+ + NADH + alpha-Tolualdehyde  (cytosol)
   Genes: QQR05136_1

4. 4-Hydroxyphenylethanol:NAD+ oxidoreductase, EC 1.1.1.1
   NAD + Tyrosol ⇌ H+ + NADH + 4-Hydroxyphenylacetaldehyde  (cytosol)
   Genes: QQR05136_1

5. p-Methylbenzaldehyde:NADP+ oxidoreductase, EC 1.2.1.7
   H2O + NADP + p-Tolualdehyde ⇌ 2 H+ + NADPH + Toluate  (cytosol)
   Genes: QQR07692_1

6. rxn03934, EC 1.2.1.7
   H2O + NADP + o-Tolualdehyde ⇌ 2 H+ + NADPH + o-Toluate  (cytosol)
   Genes: QQR07692_1

7. rxn03935, EC 1.2.1.7
   H2O + NADP + m-Tolualdehyde ⇌ 2 H+ + NADPH + m-toluate  (cytosol)
   Genes: QQR07692_1

8. 3-hydroxybenzaldehyde:NAD+ oxidoreductase, EC 1.2.1.28
   H2O + NAD + 3-Hydroxybenzaldehyde ⇌ 2 H+ + NADH + 3-Hydroxybenzoate  (cytosol)
   Genes: QQR07692_1

Genes: QQR07692_1, QQR05136_1

Subsystem: 3-chlorotoluene degradation II